Organism: Bos taurus
Category: Metabolic

Description:
A triglyceride (TG, triacylglycerol, TAG, or triacylglyceride) is an ester derived from glycerol and three fatty acids. Triglycerides are the main constituents of body fat in humans and other animals, as well as vegetable fat. They are also present in the blood to enable the bidirectional transference of adipose fat and blood glucose from the liver, and are a major component of human skin oils (Wikipedia). De novo biosynthesis of triglycerides is also known as the phosphatidic acid pathway, and it is mainly associated with the liver and adipose tissue. All membrane-localized enzymes are coloured dark green in the image. First, dihydroxyacetone phosphate (or glycerone phosphate) from glycolysis is used by the cytosolic enzyme glycerol-3-phosphate dehydrogenase [NAD(+)] to synthesize sn-glycerol 3-phosphate. Second, the mitochondrial outer membrane enzyme glycerol-3-phosphate acyltransferase esterifies an acyl-group to the sn-1 position of sn-glycerol 3-phosphate to form 1-acyl-sn-glycerol 3-phosphate (lysophosphatidic acid or LPA). The next three steps are localized to the endoplasmic reticulum membrane. The enzyme 1-acyl-sn-glycerol-3-phosphate acyltransferase converts LPA into phosphatidic acid (1,2-diacyl-sn-glycerol 3-phosphate) by esterifying an acyl-group to the sn-2 position of the glycerol backbone. Next, magnesium-dependent phosphatidate phosphatase catalyzes the conversion of phosphatidic acid into diacylglycerol. Last, the enzyme diacylglycerol O-acyltransferase synthesizes triacylglycerol from diacylglycerol and a fatty acyl-CoA.

Reactions and transport:
1. NADH + Dihydroxyacetone phosphate + Hydrogen Ion => NAD + Glycerol 3-phosphate; catalysed by Glycerol-3-phosphate dehydrogenase [NAD(+)], cytoplasmic (GPD1)
2. Eicosadienoyl-CoA + Glycerol 3-phosphate => Coenzyme A + LPA(20:2(11Z,14Z)/0:0); catalysed by Dihydroxyacetone phosphate acyltransferase (GNPAT)
3. Transport: LPA(20:2(11Z,14Z)/0:0) [Mitochondrial Outer Membrane] => LPA(20:2(11Z,14Z)/0:0) [Endoplasmic Reticulum Membrane]
4. Eicosatetraenoyl-CoA + LPA(20:2(11Z,14Z)/0:0) => Coenzyme A + PA(20:2(11Z,14Z)/20:4(8Z,11Z,14Z,17Z)); catalysed by 1-acyl-sn-glycerol-3-phosphate acyltransferase alpha (AGPAT1)
5. Water + PA(20:2(11Z,14Z)/20:4(8Z,11Z,14Z,17Z)) => DG(20:2(11Z,14Z)/20:4(8Z,11Z,14Z,17Z)/0:0) + Phosphate; catalysed by Lipin 1 (LPIN1)
6. Tetracosanoyl-CoA + DG(20:2(11Z,14Z)/20:4(8Z,11Z,14Z,17Z)/0:0) => Coenzyme A + TG(20:2(11Z,14Z)/20:4(8Z,11Z,14Z,17Z)/24:0); catalysed by Diacylglycerol O-acyltransferase 1 (DGAT1)

Linked pathways:
Glycolysis via Dihydroxyacetone phosphate

Proteins:
Glycerol-3-phosphate dehydrogenase [NAD(+)], cytoplasmic (GPD1, Q5EA88); Dihydroxyacetone phosphate acyltransferase (GNPAT, A4IF87); Lipin 1 (LPIN1, E1BPE8); Diacylglycerol O-acyltransferase 1 (DGAT1, Q8MK44); 1-acyl-sn-glycerol-3-phosphate acyltransferase alpha (AGPAT1, Q95JH2)

Metabolites:
Coenzyme A; DG(20:2(11Z,14Z)/20:4(8Z,11Z,14Z,17Z)/0:0); Dihydroxyacetone phosphate; Eicosadienoyl-CoA; Eicosatetraenoyl-CoA; Glycerol 3-phosphate; Hydrogen Ion; LPA(20:2(11Z,14Z)/0:0); NAD; NADH; PA(20:2(11Z,14Z)/20:4(8Z,11Z,14Z,17Z)); Phosphate; TG(20:2(11Z,14Z)/20:4(8Z,11Z,14Z,17Z)/24:0); Tetracosanoyl-CoA; Water

Pathway: De Novo Triacylglycerol Biosynthesis TG(20:2(11Z,14Z)/20:4(8Z,11Z,14Z,17Z)/24:0) (SMP0076534, PW077550)